SRR9275234.asm1 (Gibbons-Lab/2021_microbiome_course_data): Lipid Metabolism
Organism: an organism or community that the file does not name
11 reactions and 8 genes.
The model file names no subsystems; reactions are grouped by the subsystem or pathway that their identifiers have in BiGG, VMH, KEGG or MetaCyc, so a group may be only a fragment of its pathway.

1. 3-Methyl-2-oxopentanoate:lipoamide oxidoreductase(decarboxylating and acceptor-2-methylpropanoylating) (3M2OPLOXRD), EC 1.2.4.4
   (S)-3-Methyl-2-oxopentanoate + H+ + Lipoamide → S-(2-Methylbutanoyl)-dihydrolipoamide + CO2  (cytosol)
   Genes: k141_420_2

2. S-2-methylbutanoyl-CoA enzyme N6-dihydrolipoyllysine (BKDC1)
   S-(2-Methylbutanoyl)-dihydrolipoamide + Coenzyme A ⇌ 2-Methylbutanoyl-CoA + Dihydrolipoamide  (cytosol)
   Genes: k141_420_3

3. 2-methylpropanoyl-CoA enzyme N6-dihydrolipoyllysine (AT_MBD2)
   Dihydrolipoamide + Isobutyryl-CoA ⇌ S-(2-Methylpropanoyl)-dihydrolipoamide + Coenzyme A + H+  (cytosol)
   Genes: k141_420_3

4. Alkaline phosphatase (ALKP_1)
   Dihydroxyacetone phosphate + H2O → Dihydroxyacetone + Phosphate  (cytosol)
   Genes: k141_665_11

5. BKDA2
   3-Methyl-2-oxobutanoate + Lipoamide → S-(2-Methylpropanoyl)-dihydrolipoamide + CO2  (cytosol)
   Genes: k141_420_2

6. Glycerate kinase (GLYCK_1)
   ATP + (R)-Glycerate → 3-Phospho-D-glycerate + ADP + H+  (cytosol)
   Genes: k141_273_6

7. Glycerophosphodiester phosphodiesterase (Glycerophosphocholine) (GPDDA1_1)
   Sn-Glycero-3-phosphocholine + H2O → Choline + Glycerol 3-phosphate + H+  (extracellular space)
   Genes: k141_105_5 or k141_749_10 or k141_892_18

8. Glycerophosphodiester phosphodiesterase (Glycerophosphoethanolamine) (GPDDA2_1)
   Glycerophosphoglycerol + H2O → Glycerol 3-phosphate + Glycerol + H+  (extracellular space)
   Genes: k141_105_5 or k141_749_10 or k141_892_18

9. Glycerophosphodiester phosphodiesterase (Glycerophosphoserine) (GPDDA3_1)
   Glycerophosphoserine + H2O → Glycerol 3-phosphate + H+ + L-Serine  (extracellular space)
   Genes: k141_105_5 or k141_749_10 or k141_892_18

10. Glycerophosphodiester phosphodiesterase (Glycerophosphoglycerol) (GPDDA4_1)
   Glycerophosphoglycerol [extracellular space] + H2O [cytosol] → Glycerol 3-phosphate [cytosol] + Glycerol [cytosol] + H+ [cytosol]
   Genes: k141_105_5 or k141_749_10 or k141_892_18

11. NAD diphosphatase, peroxisomal (NADDPp_1)
   H2O + Nicotinamide adenine dinucleotide ⇌ AMP + NMN + 2 H+  (cytosol)
   Genes: k141_85_2

Genes: k141_420_2, k141_665_11, k141_420_3, k141_273_6, k141_105_5, k141_749_10, k141_892_18, k141_85_2